Path2Models BMID000000142189: Biosynthesis of vancomycin group antibiotics
Organism: Candidatus Arthromitus sp. SFB-mouse-Yit
1 reaction and 1 gene.
The model assigns no subsystems; reactions are grouped by the KEGG pathway of their KEGG reaction, so a group may be only a fragment of its pathway. Arrows are two-way because the pipeline did not curate directions.

1. dTDPglucose 4,6-hydro-lyase (MNXR5009_i), EC 4.2.1.46
   H2O + dTDP-4-dehydro-6-deoxy-alpha-D-glucose ⇌ dTDP-alpha-D-glucose  (intracellular)
   Genes: MOUSESFB_1156